Path2Models BMID000000141723: genome-scale metabolic model of Neisseria gonorrhoeae (strain NCCP11945)
Generated automatically from KEGG and MetaCyc with the SuBliMinaL Toolbox for the Path2Models project (PMID 24180668). The file also holds 1369 placeholder transport steps without genes, one for each metabolite, which are not listed.

The model has 1383 reactions, 2677 metabolites and 969 genes. Metabolites by compartment: intracellular 1322, extracellular 1322, biomass 33.
The model assigns no subsystems; reactions are grouped by the KEGG pathway of their KEGG reaction, so a group may be only a fragment of its pathway. Arrows are two-way because the pipeline did not curate directions.

Subsystems (reactions, genes):
- Reactions with no subsystem: 524, 303
- Purine metabolism: 74, 80
- Pyrimidine metabolism: 49, 61
- Arginine and proline metabolism: 49, 52
- Fatty acid biosynthesis: 44, 16
- Glycolysis / Gluconeogenesis: 40, 52
- Pyruvate metabolism: 36, 54
- Cysteine and methionine metabolism: 35, 39
- Phenylalanine, tyrosine and tryptophan biosynthesis: 33, 38
- Methane metabolism: 31, 38
- Alanine, aspartate and glutamate metabolism: 30, 43
- Glycine, serine and threonine metabolism: 27, 35
- One carbon pool by folate: 26, 19
- Citrate cycle (TCA cycle): 25, 33
- Aminoacyl-tRNA biosynthesis: 25, 48
- Nicotinate and nicotinamide metabolism: 25, 22
- Valine, leucine and isoleucine biosynthesis: 24, 20
- Carbon fixation pathways in prokaryotes: 22, 49
- Pentose phosphate pathway: 21, 32
- Folate biosynthesis: 21, 16
- Pantothenate and CoA biosynthesis: 20, 27
- Amino sugar and nucleotide sugar metabolism: 19, 25
- Glycerophospholipid metabolism: 19, 21
- Carbon fixation in photosynthetic organisms: 18, 24
- Glyoxylate and dicarboxylate metabolism: 18, 25
- Nitrogen metabolism: 18, 22
- Lipopolysaccharide biosynthesis: 18, 28
- Biotin metabolism: 18, 18
- Ubiquinone and other terpenoid-quinone biosynthesis: 16, 14
- Lysine biosynthesis: 16, 26
- Terpenoid backbone biosynthesis: 15, 18
- Vitamin B6 metabolism: 15, 10
- Peptidoglycan biosynthesis: 14, 20
- Glutathione metabolism: 13, 14
- Porphyrin and chlorophyll metabolism: 13, 20
- Butanoate metabolism: 12, 16
- Riboflavin metabolism: 12, 14
- Valine, leucine and isoleucine degradation: 11, 12
- Thiamine metabolism: 11, 11
- Histidine metabolism: 10, 20
- Propanoate metabolism: 9, 17
- Cyanoamino acid metabolism: 9, 7
- Tyrosine metabolism: 9, 11
- Sulfur metabolism: 9, 13
- Tryptophan metabolism: 8, 7
- Fructose and mannose metabolism: 7, 6
- Starch and sucrose metabolism: 7, 14
- Galactose metabolism: 7, 7
- Biosynthesis of unsaturated fatty acids: 7, 9
- Phenylalanine metabolism: 7, 12
- Streptomycin biosynthesis: 7, 11
- D-Glutamine and D-glutamate metabolism: 6, 16
- Steroid degradation: 6, 0
- Taurine and hypotaurine metabolism: 5, 14
- Glycerolipid metabolism: 5, 9
- C5-Branched dibasic acid metabolism: 5, 8
- Selenocompound metabolism: 5, 5
- Inositol phosphate metabolism: 4, 4
- Polyketide sugar unit biosynthesis: 4, 7
- Ether lipid metabolism: 4, 1
- Lipoic acid metabolism: 4, 2
- Xylene degradation: 4, 4
- Styrene degradation: 4, 2
- Fatty acid degradation: 3, 13
- Glucosinolate biosynthesis: 3, 4
- beta-Alanine metabolism: 3, 5
- alpha-Linolenic acid metabolism: 3, 3
- Carotenoid biosynthesis: 3, 1
- Pentose and glucuronate interconversions: 2, 4
- Lysine degradation: 2, 2
- Novobiocin biosynthesis: 2, 4
- Isoquinoline alkaloid biosynthesis: 2, 3
- Tropane, piperidine and pyridine alkaloid biosynthesis: 2, 5
- D-Alanine metabolism: 2, 4
- Butirosin and neomycin biosynthesis: 2, 2
- Arachidonic acid metabolism: 2, 2
- Chloroalkane and chloroalkene degradation: 2, 2
- Naphthalene degradation: 2, 2
- Benzoate degradation: 2, 4
- Dioxin degradation: 2, 4
- Retinol metabolism: 2, 2
- Benzoxazinoid biosynthesis: 1, 3
- Biosynthesis of vancomycin group antibiotics: 1, 2
- Tetracycline biosynthesis: 1, 4
- Aflatoxin biosynthesis: 1, 4
- Fatty acid elongation: 1, 3
- Ascorbate and aldarate metabolism: 1, 1
- Linoleic acid metabolism: 1, 1
- Zeatin biosynthesis: 1, 1
- Biosynthesis of ansamycins: 1, 1
- Geraniol degradation: 1, 1
- Phosphonate and phosphinate metabolism: 1, 1
- Aminobenzoate degradation: 1, 1
- Phenylpropanoid biosynthesis: 1, 0

Biomass reaction BIOMASS_REACTION: glycine + L-tyrosine zwitterion + L-aspartate(1-) + L-lysinium(1+) + L-threonine zwitterion + L-isoleucine zwitterion + L-leucine zwitterion + L-valine zwitterion + L-argininium(1+) + L-asparagine zwitterion + glutamate(1-) + L-glutamine zwitterion + L-proline + L-histidine zwitterion + L-alanine zwitterion + L-serine + L-cysteine zwitterion + L-methionine zwitterion + L-phenylalanine + L-tryptophan zwitterion + AMP + GMP(3-) + CMP + UMP(2-) + dAMP + dGMP(2-) + dCMP(2-) + dTMP + glycogen + ATP => ADP + phosphate + biomass